Glycerolipid metabolism in Calothrix sp. 336/3
Subsystem of KBase model GCF_000734895.2, a genome-scale metabolic model of Calothrix sp. 336/3. It holds 4 reactions and 6 genes.
The model file names no subsystems; reactions are grouped by the subsystem or pathway that their identifiers have in BiGG, VMH, KEGG or MetaCyc, so a group may be only a fragment of its pathway.

reaction | equation | compartment | EC | gene rule | PMID
glycerol:NAD+ 2-oxidoreductase | NAD + Glycerol <=> NADH + H+ + Glycerone | cytosol | 1.1.1.6 | IJ00_RS17265 | -
ATP:glycerol 3-phosphotransferase | ATP + Glycerol <=> ADP + H+ + Glycerol-3-phosphate | cytosol | 2.7.1.30 | IJ00_RS01250 | -
Glycerol:NAD+ oxidoreductase | NAD + Glycerol <=> NADH + H+ + D-Glyceraldehyde | cytosol | 1.1.1.-, 1.1.1.1, 1.1.1.21 | IJ00_RS03910 | -
D-Glyceraldehyde:NAD+ oxidoreductase | H2O + NAD + D-Glyceraldehyde => NADH + 2 H+ + Glycerate | cytosol | 1.2.1.3 | IJ00_RS11675 and IJ00_RS26175 and IJ00_RS18705 | -